One subsystem of AGORA 1.03 Blautia hansenii VPI C7-24, DSM 20583, a genome-scale metabolic model of Blautia hansenii VPI C7-24, DSM 20583: 4 reactions and 7 genes.

reaction | equation | compartment | EC | gene rule | PMID
D-Fructose 1-Phosphate D-Glyceraldehyde-3-Phosphate-Lyase | D-Fructose 1-phosphate <-> Dihydroxyacetone phosphate + D-Glyceraldehyde | cytosol | 4.1.2.13 | 537007.6.peg.2797 or 537007.6.peg.991 | -
Mannose-6-Phosphate Isomerase | D-Mannose 6-phosphate <-> D-Fructose 6-phosphate | cytosol | 5.3.1.8 | 537007.6.peg.2109 | -
D-Sorbitol Dehydrogenase (D-Fructose Producing) | NAD+ + D-glucitol -> D-Fructose + H+ + NADH | cytosol | 1.1.1.14, 1.1.1.15 | 537007.6.peg.1050 | -
Hexokinase (D-Fructose:ATP) | ATP + D-Fructose -> ADP + D-Fructose 6-phosphate + H+ | cytosol | 2.7.1.1, 2.7.1.4 | 537007.6.peg.141 or 537007.6.peg.2097 or 537007.6.peg.80 | -

Subsystem: Fructose and mannose metabolism